One subsystem of AGORA 1.03 Lactococcus raffinolactis 4877, a genome-scale metabolic model of Lactococcus raffinolactis 4877: 5 reactions and 8 genes.

1. N-acetylglutamate synthase, EC 2.3.1.1
   Acetyl-CoA + L-glutamate(1-) -> N-acetyl-L-glutamate(2-) + CoA + H+  (cytosol)
   Genes: 1215915.3.peg.1431 or 1215915.3.peg.92 or 1215915.3.peg.93

2. N-acetyl-g-glutamyl-phosphate reductase, EC 1.2.1.38
   2-acetamido-5-oxopentanoate + NADP+ + phosphate <-> N-acetyl-L-gamma-glutamyl phosphate(3-) + H+ + NADPH  (cytosol)
   Genes: 1215915.3.peg.1430

3. L-Glutamate 5-Semialdehyde Dehydratase (Spontaneous)
   L-Glutamate 5-semialdehyde -> 1-Pyrroline-5-carboxylate + H2O + H+  (cytosol)
   Genes: unknown gene

4. ornithine carbamoyltransferase, EC 2.1.3.3
   Carbamoyl phosphate + Ornithine <-> L-citrulline + H+ + phosphate  (cytosol)
   Genes: g.25584.CDS.1274 or g.25584.CDS.1217

5. Ornithine Decarboxylase, EC 4.1.1.17
   H+ + Ornithine -> CO2 + Putrescine  (cytosol)
   Genes: g.25584.CDS.2333 or g.25584.CDS.2420

Genes: 1215915.3.peg.1431, 1215915.3.peg.92, 1215915.3.peg.93, 1215915.3.peg.1430, g.25584.CDS.1274, g.25584.CDS.1217, g.25584.CDS.2333, g.25584.CDS.2420

Subsystem: Urea cycle